Th2_SpecificModel_matlab (HelikarLab/COMO): Sphingolipid metabolism
Organism: Homo sapiens
45 reactions and 101 genes.

1. N-acylsphingosine amidohydrolase (ASAH1), EC 3.5.1.23
   N-Acylsphingosine + H2O → R Total + Sphingosine  (lysosome)
   Genes: ASAH1

2. Beta-Galactosidase, Plasma Membrane (BGAL1e)
   Galactosyl Glucosyl Ceramide + H2O → D-Galactose + D-Glucosyl-N-Acylsphingosine  (extracellular)
   Genes: GLB1

3. Beta-Galactosidase, Lysosomal (BGAL1l)
   Ganglioside Gm1 + H2O → D-Galactose + N-Acetyl-Beta-D-Galactosaminyl-(1->4)-[Alpha-N-Acetylneuraminosyl-(2->3)]-Beta-D-Galactosyl-Beta-D-Glucosyl-(1<->1)-Ceramide Anion  (lysosome)
   Genes: ((CTSA)) and ((GLB1)) and ((GALNS)) and ((NEU1)) and ((PSAP)) or ((CTSA)) and ((GLB1)) and ((GALNS)) and ((NEU1)) and ((GM2A)) or ((CTSA)) and ((GLB1)) and ((PSAP)) or ((CTSA)) and ((GLB1)) and ((GM2A))

4. Beta-Galactosidase, Lysosomal (BGAL2l)
   Gibberellin A1 + H2O → Gibberellin A2 + D-Galactose  (lysosome)
   Genes: ((CTSA)) and ((GLB1)) and ((GALNS)) and ((NEU1)) and ((PSAP)) or ((CTSA)) and ((GLB1)) and ((GALNS)) and ((NEU1)) and ((GM2A)) or ((CTSA)) and ((GLB1)) and ((PSAP)) or ((CTSA)) and ((GLB1)) and ((GM2A))

5. Beta-Galactosidase, Lysosomal (BGAL3l)
   Gd1B + H2O → D-Galactose + GalNac-Beta1->4(Neuac-Alpha2->8Neuac2->3)Gal-Beta1->4Glc-Beta1->1'Cer  (lysosome)
   Genes: GLB1

6. Hexosaminidase A, Lysosomal (HEXA2l)
   GalNac-Beta1->4(Neuac-Alpha2->8Neuac2->3)Gal-Beta1->4Glc-Beta1->1'Cer + H2O → N-Acetyl-D-Galactosamine + Gd3  (lysosome)
   Genes: (HEXA) and (HEXB)

7. Ceramide Diffusion (CRMte)
   N-Acylsphingosine [extracellular] ⇌ N-Acylsphingosine [cytoplasm]

8. Sphingosine N-Acyltransferase (HMR_0758), EC 2.3.1.24
   CoA + N-Acylsphingosine + H+ → Acyl Coenzyme A-Ld-Sm-Pool + Sphingosine  (cytoplasm)
   Genes: CERS4 or CERS5 or CERS2 or CERS3 or CERS6 or CERS1

9. Sphingosine N-Acyltransferase (HMR_0750), EC 2.3.1.24
   Acyl Coenzyme A-Ld-Sm-Pool + Sphinganine → CoA + Dihydroceramide + H+  (cytoplasm)
   Genes: CERS4 or CERS5 or CERS2 or CERS3 or CERS6 or CERS1

10. Dihydroceramide desaturase (DHCRD1)
   Dihydroceramide + NADP+ → N-Acylsphingosine + H+ + NADPH  (cytoplasm)
   Genes: DEGS1 or DEGS2

11. Ceramide Glucosyltransferase (HMR_0761), EC 2.4.1.80
   N-Acylsphingosine + Uridine-5'-Diphosphate-Glucose → D-Glucosyl-N-Acylsphingosine + H+ + Uridine Diphosphate  (cytoplasm)
   Genes: UGCG

12. Dihydroceramide desaturase (DHCRD2)
   Dihydroceramide + FAD → N-Acylsphingosine + FADH2  (cytoplasm)
   Genes: DEGS1 or DEGS2

13. Ceramidase (HMR_0753), EC 3.5.1.23
   Dihydroceramide + H2O + H+ ⇌ Fatty-Acid-Ld-Sm-Pool + Sphinganine  (cytoplasm)
   Genes: ACER3 or ASAH1 or ACER1 or ACER2 or ASAH2

14. Dihydrosphingosine N-acyltransferase (DSAT), EC 4.1.1.33
   R Total Coenzyme A + Sphinganine → CoA + Dihydroceramide + H+  (cytoplasm)
   Note: CoA transfer not explicitly in rxn (accounted for in Rtotal rxn -> ARTF) NJ

15. RE2675 (RE2675C)
   Dihydroceramide + H+ + NADH + Oxygen → N-Acylsphingosine + 2 H2O + NAD+  (cytoplasm)

16. Ganglioside O-acetylation (GAO1), EC 2.4.1.41
   Acetyl Coenzyme A + Gd3 → CoA + 9-O-Acetylated Gd3  (cytoplasm)
   Genes: SLC33A1
   Note: for humans - seq predicted SLC transporters have been found to have O-acetylation activity on gangliosides NJ

17. Ganglioside O-acetylation (GAO1g), EC 1.1.1.21
   Acetyl Coenzyme A + Gd3 → CoA + 9-O-Acetylated Gd3  (Golgi)
   Genes: SLC33A1
   Note: for humans - seq predicted SLC transporters have been found to have O-acetylation activity on gangliosides NJ

18. Ganglioside O-acetylation (GAO2)
   Acetyl Coenzyme A + Gt3 → CoA + 9-O-Acetylated Gt3  (cytoplasm)
   Genes: SLC33A1
   Note: for humans - seq predicted SLC transporters have been found to have O-acetylation activity on gangliosides NJ

19. Ganglioside O-acetylation (GAO2g)
   Acetyl Coenzyme A + Gt3 → CoA + 9-O-Acetylated Gt3  (Golgi)
   Genes: SLC33A1
   Note: for humans - seq predicted SLC transporters have been found to have O-acetylation activity on gangliosides NJ

20. Alpha-Galactosidase, Lysosomal (GLA2l)
   H2O + Trihexosyl Ceramide → D-Galactose + Galactosyl Glucosyl Ceramide  (lysosome)
   Genes: (GLA) and (PSAP)

21. Beta-galactosidase (GLB1), EC 3.2.1.23
   Galactosyl Glucosyl Ceramide + H2O → D-Galactose + D-Glucosyl-N-Acylsphingosine  (lysosome)
   Genes: ((CTSA) and (GLB1) and (GALNS) and (NEU1)) or ((CTSA) and (GLB1))

22. Galactosidase, alpha (GLAl), EC 3.2.1.22
   Digalactosylceramide + H2O → D-Galactose + D-Galactosyl-N-Acylsphingosine  (lysosome)
   Genes: GLA

23. Ceramide Cholinephosphotransferase (HMR_0763), EC 2.7.8.3
   Cytidine-5'-Diphosphatecholine + N-Acylsphingosine → Cytidine 5'-Monophosphate + H+ + Sphingomyelin  (endoplasmic_reticulum)

24. Phosphatidate Phosphatase (HMR_0767), EC 3.1.3.4
   Ceramide 1-Phosphate + H2O → N-Acylsphingosine + Orthophosphate  (cytoplasm)
   Genes: PLPP1 or LPIN2 or PLPPR2 or PLPPR4 or PLPPR3 or LPIN3 or LPIN1 or PLPP2 or PLPP5 or PLPP3 or PLPP4

25. HMR_0775, EC 3.1.3.4
   H2O + Sphingosine 1-Phosphate → Orthophosphate + Sphingosine  (cytoplasm)
   Genes: PLPP1 or LPIN2 or LPIN1 or LPIN3 or PLPP2 or PLPP3

26. Sphingomyelin Phosphodiesterase (HMR_0795), EC 3.1.4.12
   H2O + Sphingomyelin → Choline Phosphate + N-Acylsphingosine + H+  (cytoplasm)
   Genes: SMPD3 or SMPD2 or SMPD4 or SMPD1 or ENPP7

27. S-Adenosyl-L-methionine:phosphodimethylethanolamine N-methyltransferase Glycerophospholipid metabolism EC:2.1.1.103 (r0789)
   Phosphodimethylethanolamine + S-Adenosyl-L-Methionine ⇌ S-Adenosyl-L-Homocysteine + Choline Phosphate  (cytoplasm)

28. S-Adenosyl-L-methionine:methylethanolamine phosphate N-methyltransferase Glycerophospholipid metabolism EC:2.1.1.103 (r0788)
   N-Methylethanolaminium Phosphate + S-Adenosyl-L-Methionine ⇌ Phosphodimethylethanolamine + S-Adenosyl-L-Homocysteine + 2 H+  (cytoplasm)

29. N-acetylgalactosaminidase, beta- (NAGAlby), EC 3.2.2.5
   Beta-GalNac-Globoside + H+ + Uridine Diphosphate → Globoside + Uridine-5'-Diphosphate-N-Acetyl-D-Galactosamine  (lysosome)
   Note: Beta-galactosidase B - no evidence to support this actually happens yet; added by analogy with alpha-galactosidase B (NAGAIy) NJ

30. N-acetylgalactosaminidase, alpha- (NAGAly), EC 3.2.1.49
   Alpha-GalNac-Globoside + H+ + Uridine Diphosphate → Globoside + Uridine-5'-Diphosphate-N-Acetyl-D-Galactosamine  (lysosome)
   Genes: NAGA
   Note: Alpha-galactosidase B NJ

31. Sialidase, Plasma Membrane (Neu3) (NEU310e)
   Gd1C + H2O → N-Acetylneuraminate + Gm1B  (extracellular)

32. Sphingosine-1-Phosphate Lyase 1 (Phytosphingosine-1-Phosphate, Cytosol) (PHSGPL11c)
   Phytosphingosine-1-Phosphate → Ethanolamine Phosphate + 2-Hydroxyhexadecanal  (cytoplasm)

33. Sphinganine-1-phosphate palmitaldehyde-lyase Sphingolipid metabolism EC:4.1.2.27 (r0786)
   Sphingosine 1-Phosphate → Hexadecenal + Ethanolamine Phosphate  (cytoplasm)
   Genes: SGPL1

34. Hexadecanal:NADP+ delta2-oxidoreductase EC:1.3.1.27 (r1457)
   Hexadecenal + H+ + NADPH → Hexadecanal + NADP+  (cytoplasm)

35. r0787, EC 3.1.3.4
   H2O + (2S,3R)-2-Azaniumyl-3-Hydroxyoctadecyl Phosphate → Orthophosphate + Sphinganine  (cytoplasm)
   Genes: PLPP1 or SGPP1 or PLPP2 or PLPP3 or SGPP2

36. Sphingoid base phosphate phosphatase  sphinganine 1 phosphatase   endoplasmic reticulum (SBPP1er), EC 3.1.6.4
   H2O + (2S,3R)-2-Azaniumyl-3-Hydroxyoctadecyl Phosphate → Orthophosphate + Sphinganine  (endoplasmic_reticulum)
   Genes: SGPP1

37. Sphingoid base-phosphate phosphatase (sphinganine 1-phosphatase), endoplasmic reticulum (SBPP3er), EC 3.1.6.4
   H2O + Sphingosine 1-Phosphate → Orthophosphate + Sphingosine  (endoplasmic_reticulum)
   Genes: SGPP1

38. Serine C palmitoyltransferase (SERPT), EC 2.3.1.50
   H+ + Palmitoyl Coenzyme A (N-C16:0 Coenzyme A) + L-Serine → (2S)-1-Hydroxy-3-Oxooctadecan-2-Aminium + CO2 + CoA  (cytoplasm)
   Genes: (SPTLC1) and (SPTLC2) and (SPTLC3)

39. 3 Dehydrosphinganine reductase (3DSPHR), EC 1.1.1.102
   (2S)-1-Hydroxy-3-Oxooctadecan-2-Aminium + H+ + NADPH → NADP+ + Sphinganine  (cytoplasm)
   Genes: KDSR

40. Sphingosine-1-phosphate lyase (SGPL12r), EC 4.1.2.27
   H2O + Sphingosine 1-Phosphate → Ethanolamine Phosphate + H+ + Hexadecanoate (N-C16:0)  (endoplasmic_reticulum)
   Genes: SGPL1
   Note: SGPL1 gene as per GeneCards states that hexadecanal is produced - the only way to do this and to maintain charge balance would be to have H2 gas as substrate - remarkably implausible. Due to lack of information to indicate otherwise, added water to breakdown components into ethamp and palmitate NJ

41. Sphingomyelin phosphodiesterase 3, neutral membrane (neutral sphingomyelinase II) (SMPD3g), EC 4.1.2.27
   H2O + Sphingomyelin → Choline Phosphate + N-Acylsphingosine + H+  (Golgi)
   Genes: SMPD3 or ENPP7 or SMPD4

42. Sphingomyelin Synthase (SMSn)
   N-Acylsphingosine + Phosphatidylcholine → Diglyceride + Sphingomyelin  (nucleus)

43. Sphingomyelin deacylase (SPHMDAc)
   H2O + Sphingomyelin → R Total + Sphingosylphosphorylcholine  (cytoplasm)
   Evidence: PMID 12069827
   Note: limited details on mechanism, localization, etc. See PMID: 12069827 NJ

44. Ceramide glucosyltransferase (UGCG), EC 2.4.1.80
   N-Acylsphingosine + Uridine-5'-Diphosphate-Glucose → D-Glucosyl-N-Acylsphingosine + H+ + Uridine Diphosphate  (endoplasmic_reticulum)
   Genes: UGCG

45. HMR 0765 (HMR_0765), EC 2.4.1.-
   D-Glucosyl-N-Acylsphingosine + Uridine-5'-Diphosphate-D-Galactose → Galactosyl Glucosyl Ceramide + H+ + Uridine Diphosphate  (endoplasmic_reticulum)
   Genes: GLT8D1 or B4GALT7 or PIGV or PIGB or POMGNT1 or B4GALT1 or UGGT2 or GALNTL5 or GALNT7 or B4GALT2 or A4GNT or B4GALT6 or PIGZ or GLT8D2 or B4GALT4 or GCNT7 or STT3A or UGGT1 or B4GALNT3 or PIGM or OGT or GBGT1 or B3GNT7 or B4GALT5 or B4GALT3 or B3GALT2 or B3GALNT2 or POGLUT1 or STT3B or B4GALNT2 or MGAT5B or B3GNT2 or B3GALT1 or FUT9 or POFUT3 or QTGAL or B3GNT4 or B3GNT5 or B3GNT8 or B3GNT3 or FUT7 or B4GALNT4 or B3GALT5 or B3GLCT or ALG1L1P or FUT4 or POFUT4 or B3GNT6 or GLT6D1 or MGAT4D or GCNT2P1 or B3GNT9 or ALG1L2